One subsystem of 83332.12 (emmamglass/ProbioticsAndWomensHealth), a genome-scale metabolic model of Mycobacterium tuberculosis H37Rv: 14 reactions and 20 genes.
The model file names no subsystems; reactions are grouped by the subsystem or pathway that their identifiers have in BiGG, VMH, KEGG or MetaCyc, so a group may be only a fragment of its pathway.
The model names genes by KEGG entries, such as mtu:Rv2471. These are probably homologs, not this organism's own genes.

1. maltose glucohydrolase, EC 3.2.1.20
   Maltose + H2O <-> 2 ALPHA-D-GLUCOSE  (cytosol)
   Genes: mtu:Rv2471 or dco:SAMEA4475696_1400

2. R06088, EC 3.2.1.20, 3.2.1.26, 3.2.1.48
   H2O + Sucrose <-> FRUCTOSE + ALPHA-D-GLUCOSE  (cytosol)
   Genes: mtu:Rv2471 or dco:SAMEA4475696_1400

3. Alpha,Alpha-Trehalose:Orthophosphate Beta-D-Glucosyltransferase, EC 2.4.1.64
   beta-D-Glucose 1-phosphate + ALPHA-D-GLUCOSE -> Phosphate + TRHL  (cytosol)
   Genes: mtv:RVBD_3401

4. R06228, EC 3.1.3.12
   Trehalose 6-phosphate + H2O <-> TRHL + Phosphate  (cytosol)
   Genes: miz:BAB75_03510 or pko:PKOR_19250 or chn:A605_12045 or mtu:Rv3372

5. Maltose alpha-D-glucosylmutase, EC 5.4.99.16
   Maltose <-> TRHL  (cytosol)
   Genes: mtu:Rv0126

6. Alpha,Alpha-Trehalase (Vacuolar), EC 3.2.1.28
   H2O + TRHL <-> 2 D-Glucose  (cytosol)
   Genes: mtu:Rv2006

7. D-Glucoside glucohydrolase, EC 3.2.1.21
   D-Glucoside + H2O <-> ROH + D-Glucose  (cytosol)
   Genes: mfol:DXT68_14260 or lxy:O159_27230 or mtu:Rv0186

8. Hexokinase, EC 2.7.1.1, 2.7.1.4
   ATP + FRUCTOSE <-> ADP + H+ + 6-O-phosphonato-beta-D-fructofuranose  (cytosol)
   Genes: micg:GJV80_01630

9. ATP:alpha-maltose 1-phosphotransferase, EC 2.7.1.175
   ATP + Maltose <-> 4-O-alpha-D-glucopyranosyl-1-O-phosphonato-alpha-D-glucopyranose + ADP + H+  (cytosol)
   Genes: mtu:Rv0127

10. UDP glucuronic epimerase, EC 5.1.3.6
   UDPglucuronate <-> UDPgalacturonate  (cytosol)
   Genes: deo:CAY53_10930

11. 1,4-alpha-D-Glucan:orthophosphate alpha-D-glucosyltransferase, EC 2.4.1.1
   Amylose + Glucose-1-phosphate <-> Starch + Phosphate  (cytosol)
   Genes: mlu:Mlut_11750 or mtu:Rv1328 or mte:CCDC5079_1643

12. Adenosine Diphosphate Glucose Pyrophosphorylase, EC 2.7.7.27
   ATP + Glucose-1-phosphate -> ADPglucose + PPi  (cytosol)
   Genes: mtg:MRGA327_07625

13. Udpglucose:D-Glucose-6-Phosphate 1-Alpha-D-Glucosyltransferase, Nucleus, EC 2.4.1.15
   UDP-glucose + 6-O-phosphonato-alpha-D-glucopyranose <-> UDP + Trehalose 6-phosphate  (cytosol)
   Genes: mtc:MT3594

14. Cellobiose Glucohydrolase, EC 3.2.1.21
   CELB + H2O <-> 2 beta-D-Glucose  (cytosol)
   Genes: mfol:DXT68_14260 or lxy:O159_27230 or mtu:Rv0186

Subsystem: Starch and sucrose metabolism